One subsystem of blankName (saracardoso/Metabolic_Models), a genome-scale metabolic model of Homo sapiens: 10 reactions and 100 genes.

1. MAR03975, EC 3.6.1.1
   H2O + PPi -> H+ + 2 Pi  (endoplasmic reticulum)
   Genes: LHPP or PPA2 or PRUNE1 or PPA1
   Evidence: PMID 10542310, 16300924 Closed in the default model.

2. MAR03977, EC 3.6.1.1
   H2O + PPi -> H+ + 2 Pi  (cytosol)
   Genes: LHPP or PPA2 or PRUNE1 or PPA1
   Evidence: PMID 10542310, 16300924 Closed in the default model.

3. MAR03979, EC 3.6.1.1
   H2O + PPi -> H+ + 2 Pi  (peroxisome)
   Genes: LHPP or PPA2 or PRUNE1 or PPA1
   Evidence: PMID 10542310, 16300924 Closed in the default model.

4. MAR06911, EC 1.5.5.1
   FADH2 + ubiquinone -> FAD + ubiquinol  (mitochondria)
   Genes: ETFB or ETFA or SDHC or ETFDH Closed in the default model.

5. MAR06912, EC 3.6.1.1
   H2O + PPi -> H+ + 2 Pi  (mitochondria)
   Genes: LHPP or PPA2 or PRUNE1 or PPA1
   Evidence: PMID 10542310, 16300924

6. MAR06916, EC 3.6.1.3, 3.6.1.5, 3.6.3.1, 3.6.3.10, 3.6.3.14, 3.6.3.8, 3.6.3.9, 3.6.4.3, 3.6.4.4, 3.6.4.6, 3.6.4.12, 3.6.4.13
   ADP [mitochondria] + Pi [mitochondria] + 3 H+ [inner mitochondria] -> ATP [mitochondria] + 2 H+ [mitochondria] + H2O [mitochondria]
   Genes: ATP5F1D and ATP5F1B and ATP5PB and ATP5F1E and ATP5MC2 and ATP5F1A and ATP5MC3 and ATP5PF and ATP5MJ and ATP5MC1 and ATP5F1C and ATP5MG and ATP5PD and ATP5ME and ATP5MK and MT-ATP6 and MT-ATP8 and ATP5MF and ATP5PO
   Evidence: PMID 2687158

7. MAR06921, EC 1.6.5.3
   5 H+ [mitochondria] + NADH [mitochondria] + ubiquinone [mitochondria] -> NAD+ [mitochondria] + ubiquinol [mitochondria] + 4 H+ [inner mitochondria]
   Genes: NDUFAB1 and NDUFS1 and NDUFB4 and NDUFB2 and NDUFB7 and NDUFC1 and NDUFS8 and NDUFS7 and NDUFB3 and NDUFA8 and NDUFA1 and NDUFA5 and NDUFA10 and NDUFA2 and NDUFB5 and NDUFA9 and NDUFB10 and NDUFS6 and NDUFB11 and NDUFB9 and NDUFC2 and NDUFS2 and NDUFV3 and NDUFS4 and NDUFB6 and NDUFB8 and NDUFV1 and NDUFS5 and NDUFA3 and NDUFA11 and NDUFV2 and NDUFB1 and NDUFA12 and NDUFA6 and NDUFA13 and COXFA4 and MT-ND6 and MT-ND2 and MT-ND5 and MT-ND3 and MT-ND4 and MT-ND1 and MT-ND4L and NDUFS3
   Evidence: PMID 8443209

8. MAR06914, EC 1.9.3.1
   4 ferrocytochrome C [mitochondria] + 8 H+ [mitochondria] + O2 [mitochondria] -> 4 ferricytochrome C [mitochondria] + 2 H2O [mitochondria] + 4 H+ [inner mitochondria]
   Genes: COX6A1 and COX7A2 and COX6B1 and COX7C and COX4I2 and COX4I1 and COX7B and COX5B and COX6A2 and COX6B2 and COX7A1 and COX6C and COX7B2 and COX8A and COX5A and COX8C and MT-CO2 and MT-CO1 and MT-CO3
   Evidence: PMID 3030416 Closed in the default model.

9. MAR06918, EC 1.10.2.2
   2 ferricytochrome C [mitochondria] + 2 H+ [mitochondria] + ubiquinol [mitochondria] -> 2 ferrocytochrome C [mitochondria] + ubiquinone [mitochondria] + 4 H+ [inner mitochondria]
   Genes: UQCRC1 and UQCR11 and UQCRC2 and UQCRB and UQCRQ and UQCRFS1 and UQCRH and CYC1 and UQCR10 and MT-CYB
   Evidence: PMID 459885

10. CYOOm3i
   4 ferrocytochrome C [mitochondria] + 7.92 H+ [mitochondria] + O2 [mitochondria] -> 4 ferricytochrome C [mitochondria] + 1.96 H2O [mitochondria] + 0.02 O2- [mitochondria] + 4 H+ [inner mitochondria]
   Genes: COX6A1 and COX7A2 and COX6B1 and COX7C and COX4I2 and COX4I1 and COX7B and COX5B and COX6A2 and COX6B2 and COX7A1 and COX6C and COX7B2 and COX8A and COX5A and COX8C and MT-CO2 and MT-CO1 and MT-CO3

Genes: LHPP, PPA2, PRUNE1, PPA1, ETFB, ETFA, SDHC, ETFDH, COX6A1, COX7A2, COX6B1, COX7C, COX4I2, COX4I1, COX7B, COX5B, COX6A2, COX6B2, COX7A1, COX6C, COX7B2, COX8A, COX5A, COX8C, MT-CO2, MT-CO1, MT-CO3, ATP5F1D, ATP5F1B, ATP5PB, ATP5F1E, ATP5MC2, ATP5F1A, ATP5MC3, ATP5PF, ATP5MJ, ATP5MC1, ATP5F1C, ATP5MG, ATP5PD, ATP5ME, ATP5MK, MT-ATP6, MT-ATP8, ATP5MF, ATP5PO, UQCRC1, UQCR11, UQCRC2, UQCRB, UQCRQ, UQCRFS1, UQCRH, CYC1, UQCR10, MT-CYB, NDUFAB1, NDUFS1, NDUFB4, NDUFB2, NDUFB7, NDUFC1, NDUFS8, NDUFS7, NDUFB3, NDUFA8, NDUFA1, NDUFA5, NDUFA10, NDUFA2, NDUFB5, NDUFA9, NDUFB10, NDUFS6, NDUFB11, NDUFB9, NDUFC2, NDUFS2, NDUFV3, NDUFS4, NDUFB6, NDUFB8, NDUFV1, NDUFS5, NDUFA3, NDUFA11, NDUFV2, NDUFB1, NDUFA12, NDUFA6, NDUFA13, COXFA4, MT-ND6, MT-ND2, MT-ND5, MT-ND3, MT-ND4, MT-ND1, MT-ND4L, NDUFS3

Subsystem: Oxidative phosphorylation